One subsystem of EMBL GEMs Blochmannia endosymbiont of Polyrhachis Hedomyrma turneri 675, a genome-scale metabolic model of Blochmannia endosymbiont of Polyrhachis Hedomyrma turneri 675: 4 reactions.
The model file names no subsystems; reactions are grouped by the subsystem or pathway that their identifiers have in BiGG, VMH, KEGG or MetaCyc, so a group may be only a fragment of its pathway.

1. FAO10
   ATP + 9 CoA + 7 FAD + 8 H2O + 8 NAD+ + Octadecenoate (n-C18:1) → 9 Acetyl-CoA + AMP + 7 FADH2 + 8 H+ + 8 NADH + Diphosphate  (cytosol)

2. FAO11
   ATP + 8 CoA + 6 FAD + 7 H2O + Hexadecenoate (n-C16:1) + 7 NAD+ → 8 Acetyl-CoA + AMP + 6 FADH2 + 7 H+ + 7 NADH + Diphosphate  (cytosol)

3. Fatty acid oxidation (n-C16:0)
   ATP + 8 CoA + 7 FAD + 7 H2O + Hexadecanoate (n-C16:0) + 7 NAD+ → 8 Acetyl-CoA + AMP + 7 FADH2 + 7 H+ + 7 NADH + Diphosphate  (cytosol)

4. Fatty acid oxidation (octadecanoate)
   ATP + 9 CoA + 8 FAD + 8 H2O + 8 NAD+ + Octadecanoate (n-C18:0) → 9 Acetyl-CoA + AMP + 8 FADH2 + 8 H+ + 8 NADH + Diphosphate  (cytosol)

Subsystem: Fatty Acid Metabolism